Pathway: Microbial metabolism in diverse environments - Defluviicoccus sp. SSA4 (part 1 of 2)
KEGG pathway dex01120
Organism: Defluviicoccus sp. SSA4 (Prokaryotes > Bacteria > Alphaproteobacteria > Defluviicoccus)
Genes are placed on KEGG's reference pathway by orthology. The organism may not use every step.
Class: Pathway map

CAM (Crassulacean acid metabolism), light (module M00169, complete in this genome):
1. (S)-Malate <=> Pyruvate + CO2. (S)-Malate + NADP+ <=> Pyruvate + CO2 + NADPH + H+ (R00216, EC 1.1.1.40). Catalysed by malate dehydrogenase (oxaloacetate-decarboxylating)(NADP+): HWD60_16055, HWD60_18805.
2. Pyruvate <=> Phosphoenolpyruvate. ATP + Pyruvate + Orthophosphate <=> AMP + Phosphoenolpyruvate + Diphosphate (R00206, EC 2.7.9.1). Catalysed by pyruvate, orthophosphate dikinase: HWD60_11510.

Ethylmalonyl pathway (module M00373, partly present):
1. Acetyl-CoA <=> Acetoacetyl-CoA. 2 Acetyl-CoA <=> CoA + Acetoacetyl-CoA (R00238, EC 2.3.1.9). Catalysed by acetyl-CoA C-acetyltransferase: HWD60_06795, HWD60_10060.
2. Acetoacetyl-CoA <=> (R)-3-Hydroxybutanoyl-CoA. (R)-3-Hydroxybutanoyl-CoA + NADP+ <=> Acetoacetyl-CoA + NADPH + H+ (R01977, EC 1.1.1.36). Catalysed by acetoacetyl-CoA reductase: phbB (HWD60_13130).
3. (R)-3-Hydroxybutanoyl-CoA <=> Crotonoyl-CoA. (R)-3-Hydroxybutanoyl-CoA <=> Crotonoyl-CoA + H2O (R03027, EC 4.2.1.55). Catalysed by 3-hydroxybutyryl-CoA dehydratase: HWD60_18335.
4. Crotonoyl-CoA <=> (2S)-Ethylmalonyl-CoA. (2S)-Ethylmalonyl-CoA + NADP+ <=> Crotonoyl-CoA + CO2 + NADPH + H+ (R09291, EC 1.3.1.85). Catalysed by crotonyl-CoA carboxylase/reductase: ccrA (HWD60_01570).
5. (2S)-Ethylmalonyl-CoA <=> (2R)-Ethylmalonyl-CoA (R09979, EC 5.1.99.1). Catalysed by methylmalonyl-CoA/ethylmalonyl-CoA epimerase: mce (HWD60_09655).
6. (2R)-Ethylmalonyl-CoA <=> (2S)-Methylsuccinyl-CoA (R09292, EC 5.4.99.63). Catalysed by ethylmalonyl-CoA mutase: HWD60_01565.
7. (2S)-Methylsuccinyl-CoA <=> 2-Methylfumaryl-CoA. (2S)-Methylsuccinyl-CoA + Electron-transferring flavoprotein <=> 2-Methylfumaryl-CoA + Reduced electron-transferring flavoprotein (R09293, EC 1.3.8.12). Catalysed by (2S)-methylsuccinyl-CoA dehydrogenase: HWD60_01575.
8. 2-Methylfumaryl-CoA <=> L-erythro-3-Methylmalyl-CoA. L-erythro-3-Methylmalyl-CoA <=> 2-Methylfumaryl-CoA + H2O (R05076, EC 4.2.1.148). Catalysed by 2-methylfumaryl-CoA hydratase: HWD60_03945.
9. L-erythro-3-Methylmalyl-CoA <=> Propanoyl-CoA + Glyoxylate. Propanoyl-CoA + Glyoxylate <=> L-erythro-3-Methylmalyl-CoA (R00934, EC 4.1.3.24). Catalysed by malyl-CoA/(S)-citramalyl-CoA lyase: HWD60_03940.
10. Glyoxylate <=> L-Malyl-CoA. L-Malyl-CoA <=> Acetyl-CoA + Glyoxylate (R00473, EC 4.1.3.24). Catalysed by malyl-CoA/(S)-citramalyl-CoA lyase: HWD60_03940.
11. L-Malyl-CoA <=> (S)-Malate. Reaction R10612. No gene is listed for this step.
12. From the product of step 9: Propanoyl-CoA <=> (S)-Methylmalonyl-CoA. ATP + Propanoyl-CoA + HCO3- <=> ADP + Orthophosphate + (S)-Methylmalonyl-CoA (R01859, EC 6.4.1.3). Catalysed by propionyl-CoA carboxylase beta subunit: HWD60_07275.
13. (S)-Methylmalonyl-CoA <=> (R)-Methylmalonyl-CoA. (R)-Methylmalonyl-CoA <=> (S)-Methylmalonyl-CoA (R02765, EC 5.1.99.1). Catalysed by methylmalonyl-CoA/ethylmalonyl-CoA epimerase: mce.
14. (R)-Methylmalonyl-CoA <=> Succinyl-CoA (R00833, EC 5.4.99.2). Catalysed by methylmalonyl-CoA mutase: HWD60_18535, scpA (HWD60_18540).

3-Hydroxypropionate bi-cycle (module M00376, partly present):
1. Acetyl-CoA <=> Malonyl-CoA. ATP + Acetyl-CoA + HCO3- <=> ADP + Orthophosphate + Malonyl-CoA (R00742, EC 6.4.1.2). Catalysed by acetyl-CoA carboxylase carboxyl transferase subunit alpha: HWD60_03985; acetyl-CoA carboxylase carboxyl transferase subunit beta: HWD60_06135; acetyl-CoA carboxylase biotin carboxyl carrier protein: HWD60_06435.
2. Malonyl-CoA <=> 3-Oxopropanoate. Reaction R00740. No gene is listed for this step.
3. 3-Oxopropanoate <=> 3-Hydroxypropanoate. Reaction R09289. No gene is listed for this step.
4. 3-Hydroxypropanoate <=> 3-Hydroxypropionyl-CoA. Reaction R09286. No gene is listed for this step.
5. 3-Hydroxypropionyl-CoA <=> Propenoyl-CoA. 3-Hydroxypropionyl-CoA <=> Propenoyl-CoA + H2O (R03045, EC 4.2.1.17). Catalysed by enoyl-CoA hydratase: HWD60_13890.
6. Propenoyl-CoA <=> Propanoyl-CoA. Propanoyl-CoA + NADP+ <=> Propenoyl-CoA + NADPH + H+ (R00919, EC 1.3.1.-). Catalysed by acrylyl-CoA reductase (NADPH): HWD60_15890.
7. Propanoyl-CoA <=> (S)-Methylmalonyl-CoA. Reaction R01859 (HWD60_07275), as in step 12 of module M00373.
8. (S)-Methylmalonyl-CoA <=> (R)-Methylmalonyl-CoA. Reaction R02765 (mce), as in step 13 of module M00373.
9. (R)-Methylmalonyl-CoA <=> Succinyl-CoA. Reaction R00833 (HWD60_18535, scpA), as in step 14 of module M00373.
10. Succinyl-CoA <=> Succinate. Reaction R00406. No gene is listed for this step.
11. Succinate <=> Fumarate. Quinone + Succinate <=> Hydroquinone + Fumarate (R02164, EC 1.3.5.1). Catalysed by succinate dehydrogenase flavoprotein subunit: HWD60_18985; succinate dehydrogenase iron-sulfur subunit: HWD60_18990; succinate dehydrogenase cytochrome b subunit: sdhC (HWD60_18975); succinate dehydrogenase membrane anchor subunit: sdhD (HWD60_18980); succinate dehydrogenase subunit C: HWD60_12620; succinate dehydrogenase subunit D: HWD60_12625.
12. Fumarate <=> (S)-Malate. (S)-Malate <=> Fumarate + H2O (R01082, EC 4.2.1.2). Catalysed by fumarate hydratase, class I: HWD60_18030; fumarate hydratase, class II: fumC (HWD60_18000).
13. (S)-Malate <=> L-Malyl-CoA. Reaction R00406. No gene is listed for this step.
14. L-Malyl-CoA <=> Acetyl-CoA + Glyoxylate. Reaction R00473 (HWD60_03940), as in step 10 of module M00373.
15. From the product of step 6: Propanoyl-CoA <=> L-erythro-3-Methylmalyl-CoA. Reaction R00934 (HWD60_03940), as in step 9 of module M00373.
16. L-erythro-3-Methylmalyl-CoA <=> 2-Methylfumaryl-CoA. Reaction R05076 (HWD60_03945), as in step 8 of module M00373.
17. 2-Methylfumaryl-CoA <=> 3-Methylfumaryl-CoA. Reaction R09283. No gene is listed for this step.
18. 3-Methylfumaryl-CoA <=> (3S)-Citramalyl-CoA. 3-Methylfumaryl-CoA + H2O <=> (3S)-Citramalyl-CoA (R09282, EC 4.2.1.153). Catalysed by 3-methylfumaryl-CoA hydratase: HWD60_12840.
19. (3S)-Citramalyl-CoA <=> Acetyl-CoA + Pyruvate (R00237, EC 4.1.3.25). Catalysed by malyl-CoA/(S)-citramalyl-CoA lyase: HWD60_03940.

Reductive citrate cycle (Arnon-Buchanan cycle) (module M00173, partly present):
1. Acetyl-CoA <=> Pyruvate. 2 Reduced ferredoxin + Acetyl-CoA + CO2 + 2 H+ <=> 2 Oxidized ferredoxin + Pyruvate + CoA (R01196, EC 1.2.7.1, 1.2.7.11). Catalysed by 2-oxoglutarate/2-oxoacid ferredoxin oxidoreductase subunit alpha: HWD60_05465, HWD60_18425; 2-oxoglutarate/2-oxoacid ferredoxin oxidoreductase subunit beta: HWD60_05470, HWD60_18420; pyruvate-ferredoxin/flavodoxin oxidoreductase: nifJ (HWD60_06705). Alternatively: Pyruvate + CoA + Oxidized flavodoxin <=> Acetyl-CoA + CO2 + Reduced flavodoxin (R10866, EC 1.2.8.1). Catalysed by pyruvate-ferredoxin/flavodoxin oxidoreductase: nifJ.
2. Pyruvate <=> Phosphoenolpyruvate. Reaction R00206 (HWD60_11510), as in step 2 of module M00169.
3. Phosphoenolpyruvate <=> Oxaloacetate. Reaction R00345. No gene is listed for this step.
4. Oxaloacetate <=> (S)-Malate. (S)-Malate + NAD+ <=> Oxaloacetate + NADH + H+ (R00342, EC 1.1.1.37). Catalysed by malate dehydrogenase: mdh (HWD60_13435).
5. (S)-Malate <=> Fumarate. Reaction R01082 (HWD60_18030, fumC), as in step 12 of module M00376.
6. Fumarate <=> Succinate. Reaction R02164 (HWD60_18985, HWD60_18990, sdhC, sdhD, HWD60_12620, HWD60_12625), as in step 11 of module M00376.
7. Succinate <=> Succinyl-CoA. ATP + Succinate + CoA <=> ADP + Orthophosphate + Succinyl-CoA (R00405, EC 6.2.1.5). Catalysed by succinyl-CoA synthetase alpha subunit: sucD (HWD60_13445); succinyl-CoA synthetase beta subunit: sucC (HWD60_13440).
8. Succinyl-CoA <=> 2-Oxoglutarate. 2 Reduced ferredoxin + Succinyl-CoA + CO2 + 2 H+ <=> 2 Oxidized ferredoxin + 2-Oxoglutarate + CoA (R01197, EC 1.2.7.11, 1.2.7.3). Catalysed by 2-oxoglutarate/2-oxoacid ferredoxin oxidoreductase subunit alpha: HWD60_05465, HWD60_18425; 2-oxoglutarate/2-oxoacid ferredoxin oxidoreductase subunit beta: HWD60_05470, HWD60_18420.
9. 2-Oxoglutarate <=> Isocitrate. Isocitrate + NADP+ <=> 2-Oxoglutarate + CO2 + NADPH + H+ (R00267, EC 1.1.1.42). Catalysed by isocitrate dehydrogenase: HWD60_10100.
10. Isocitrate <=> cis-Aconitate. Isocitrate <=> cis-Aconitate + H2O (R01900, EC 4.2.1.3). Catalysed by aconitate hydratase A / 2-methylisocitrate dehydratase: acnA (HWD60_11570).
11. cis-Aconitate <=> Citrate. Citrate <=> cis-Aconitate + H2O (R01325, EC 4.2.1.3). Catalysed by aconitate hydratase A / 2-methylisocitrate dehydratase: acnA.
12. Citrate <=> (3S)-Citryl-CoA. Reaction R01322. No gene is listed for this step.
13. (3S)-Citryl-CoA <=> Oxaloacetate + Acetyl-CoA. Reaction R00354. No gene is listed for this step.

Reductive pentose phosphate cycle (Calvin cycle) (module M00165, partly present):
1. CO2 + D-Ribulose 1,5-bisphosphate <=> 3-Phospho-D-glycerate. Reaction R00024. No gene is listed for this step.
2. 3-Phospho-D-glycerate <=> 3-Phospho-D-glyceroyl phosphate. ATP + 3-Phospho-D-glycerate <=> ADP + 3-Phospho-D-glyceroyl phosphate (R01512, EC 2.7.2.3). Catalysed by phosphoglycerate kinase: HWD60_07130.
3. 3-Phospho-D-glyceroyl phosphate <=> D-Glyceraldehyde 3-phosphate. D-Glyceraldehyde 3-phosphate + Orthophosphate + NAD+ <=> 3-Phospho-D-glyceroyl phosphate + NADH + H+ (R01061, EC 1.2.1.12). Catalysed by glyceraldehyde 3-phosphate dehydrogenase (phosphorylating): gap (HWD60_11755).
4. D-Glyceraldehyde 3-phosphate <=> Glycerone phosphate (R01015, EC 5.3.1.1). Catalysed by triosephosphate isomerase (TIM): HWD60_09375.
5. D-Glyceraldehyde 3-phosphate + Glycerone phosphate <=> D-Fructose 1,6-bisphosphate. D-Fructose 1,6-bisphosphate <=> Glycerone phosphate + D-Glyceraldehyde 3-phosphate (R01068, EC 4.1.2.13). Catalysed by fructose-bisphosphate aldolase, class II: fbaA (HWD60_20085); fructose-bisphosphate aldolase, class I: HWD60_11765.
6. D-Fructose 1,6-bisphosphate <=> D-Fructose 6-phosphate. D-Fructose 1,6-bisphosphate + H2O <=> D-Fructose 6-phosphate + Orthophosphate (R00762, EC 3.1.3.11). Catalysed by fructose-1,6-bisphosphatase I: HWD60_15645.
7. D-Fructose 6-phosphate + D-Glyceraldehyde 3-phosphate <=> D-Erythrose 4-phosphate + D-Xylulose 5-phosphate (R01067, EC 2.2.1.1). Catalysed by transketolase: tkt (HWD60_15495).
8. D-Erythrose 4-phosphate + Glycerone phosphate <=> Sedoheptulose 1,7-bisphosphate. Sedoheptulose 1,7-bisphosphate <=> Glycerone phosphate + D-Erythrose 4-phosphate (R01829, EC 4.1.2.13). Catalysed by fructose-bisphosphate aldolase, class II: fbaA; fructose-bisphosphate aldolase, class I: HWD60_11765.
9. From the product of step 7: D-Erythrose 4-phosphate + D-Fructose 6-phosphate <=> Sedoheptulose 7-phosphate + D-Glyceraldehyde 3-phosphate. Reaction R08575. No gene is listed for this step.
10. From the product of step 8: Sedoheptulose 1,7-bisphosphate <=> Sedoheptulose 7-phosphate. Reaction R01845. No gene is listed for this step.
11. Sedoheptulose 7-phosphate + D-Glyceraldehyde 3-phosphate <=> D-Ribose 5-phosphate + D-Xylulose 5-phosphate (R01641, EC 2.2.1.1). Catalysed by transketolase: tkt.
12. D-Ribose 5-phosphate <=> D-Ribulose 5-phosphate. Reaction R01056. No gene is listed for this step.
13. From the product of step 11: D-Xylulose 5-phosphate <=> D-Ribulose 5-phosphate. D-Ribulose 5-phosphate <=> D-Xylulose 5-phosphate (R01529, EC 5.1.3.1). Catalysed by ribulose-phosphate 3-epimerase: HWD60_09630.
14. D-Ribulose 5-phosphate <=> D-Ribulose 1,5-bisphosphate. ATP + D-Ribulose 5-phosphate <=> ADP + D-Ribulose 1,5-bisphosphate (R01523, EC 2.7.1.19). Catalysed by phosphoribulokinase: HWD60_15500.

Assimilatory sulfate reduction, sulfate => H2S (module M00176, partly present):
1. Sulfate <=> Adenylyl sulfate. ATP + Sulfate <=> Diphosphate + Adenylyl sulfate (R00529, EC 2.7.7.4). Catalysed by bifunctional enzyme CysN/CysC: cysC (HWD60_19045); sulfate adenylyltransferase subunit 2: HWD60_19040.
2. Adenylyl sulfate <=> 3'-Phosphoadenylyl sulfate. ATP + Adenylyl sulfate <=> ADP + 3'-Phosphoadenylyl sulfate (R00509, EC 2.7.1.25). Catalysed by bifunctional enzyme CysN/CysC: cysC.
3. 3'-Phosphoadenylyl sulfate <=> Sulfite. Thioredoxin + 3'-Phosphoadenylyl sulfate <=> Thioredoxin disulfide + Sulfite + Adenosine 3',5'-bisphosphate (R02021, EC 1.8.4.8). Catalysed by phosphoadenosine phosphosulfate reductase: HWD60_17145.
4. Sulfite <=> Hydrogen sulfide. Reaction R00858 or R00859. No gene is listed for this step.

Further reactions:
4-Hydroxybutyryl-CoA <=> Crotonoyl-CoA. 4-Hydroxybutyryl-CoA <=> Crotonoyl-CoA + H2O (R10782, EC 4.2.1.120). Catalysed by 4-hydroxybutyryl-CoA dehydratase / vinylacetyl-CoA-Delta-isomerase: HWD60_00500.
Crotonoyl-CoA <=> (S)-3-Hydroxybutanoyl-CoA. (S)-3-Hydroxybutanoyl-CoA <=> Crotonoyl-CoA + H2O (R03026, EC 4.2.1.17). Catalysed by enoyl-CoA hydratase: HWD60_13890.
Oxaloacetate + Acetyl-CoA <=> Citrate. Citrate + CoA <=> Acetyl-CoA + H2O + Oxaloacetate (R00351, EC 2.3.3.1). Catalysed by citrate synthase: gltA (HWD60_08665).
Isocitrate <=> Oxalosuccinate. Isocitrate + NADP+ <=> Oxalosuccinate + NADPH + H+ (R01899, EC 1.1.1.42). Catalysed by isocitrate dehydrogenase: HWD60_10100.
Oxalosuccinate <=> 2-Oxoglutarate. Oxalosuccinate <=> 2-Oxoglutarate + CO2 (R00268, EC 1.1.1.42). Catalysed by isocitrate dehydrogenase: HWD60_10100.
2-Oxoglutarate <=> L-Glutamate. L-Glutamate + NADP+ + H2O <=> 2-Oxoglutarate + Ammonia + NADPH + H+ (R00248, EC 1.4.1.13). Catalysed by glutamate synthase (NADPH) small chain: HWD60_10810.
5-Oxopentanoate <=> Glutarate. 5-Oxopentanoate + NAD+ + H2O <=> Glutarate + NADH + H+ (R02401, EC 1.2.1.20). Catalysed by succinate-semialdehyde dehydrogenase / glutarate-semialdehyde dehydrogenase: HWD60_06840.
Glycine <=> L-Serine. 5,10-Methylenetetrahydrofolate + Glycine + H2O <=> Tetrahydrofolate + L-Serine (R00945, EC 2.1.2.1). Catalysed by glycine hydroxymethyltransferase: HWD60_14470.
Hydroxypyruvate <=> D-Glycerate. D-Glycerate + NAD+ <=> Hydroxypyruvate + NADH + H+ (R01388, EC 1.1.1.26). Catalysed by glyoxylate reductase: HWD60_19565.
D-Glycerate <=> 2-Phospho-D-glycerate. D-Glycerate + ATP <=> 2-Phospho-D-glycerate + ADP (R08572, EC 2.7.1.165). Catalysed by glycerate 2-kinase: HWD60_07530.
2-Phospho-D-glycerate <=> Phosphoenolpyruvate. 2-Phospho-D-glycerate <=> Phosphoenolpyruvate + H2O (R00658, EC 4.2.1.11). Catalysed by enolase 1/2/3: eno (HWD60_06350), eno (HWD60_08160).
D-Fructose 6-phosphate <=> alpha-D-Glucose 6-phosphate. alpha-D-Glucose 6-phosphate <=> D-Fructose 6-phosphate (R13199, EC 5.3.1.9). Catalysed by glucose-6-phosphate isomerase: pgi (HWD60_17605).
alpha-D-Glucose 6-phosphate <=> beta-D-Glucose 6-phosphate (R02739, EC 5.3.1.9). Catalysed by glucose-6-phosphate isomerase: pgi.
Phenylacetic acid <=> Phenylacetyl-CoA. ATP + Phenylacetic acid + CoA <=> AMP + Diphosphate + Phenylacetyl-CoA (R02539, EC 6.2.1.30). Catalysed by phenylacetate-CoA ligase: HWD60_05990.
5-Carboxy-2-pentenoyl-CoA <=> (3S)-3-Hydroxyadipyl-CoA. 5-Carboxy-2-pentenoyl-CoA + H2O <=> (3S)-3-Hydroxyadipyl-CoA (R06942, EC 4.2.1.17). Catalysed by enoyl-CoA hydratase: HWD60_13890.
(3S)-3-Hydroxyadipyl-CoA <=> 3-Oxoadipyl-CoA. (3S)-3-Hydroxyadipyl-CoA + NAD+ <=> 3-Oxoadipyl-CoA + NADH + H+ (R06941, EC 1.1.1.157). Catalysed by 3-hydroxybutyryl-CoA dehydrogenase: HWD60_04430, HWD60_07485, HWD60_19030.
Acetyl phosphate <=> Acetyl-CoA. Acetyl-CoA + Orthophosphate <=> CoA + Acetyl phosphate (R00230, EC 2.3.1.8). Catalysed by phosphate acetyltransferase: HWD60_12485.
Acetate <=> Acetyl-CoA. ATP + Acetate + CoA <=> AMP + Diphosphate + Acetyl-CoA (R00235, EC 6.2.1.1). Catalysed by acetyl-CoA synthetase: acsA (HWD60_04275), acs (HWD60_04350), HWD60_07835, HWD60_19745.
10-Formyltetrahydrofolate <=> 5,10-Methenyltetrahydrofolate. 5,10-Methenyltetrahydrofolate + H2O <=> 10-Formyltetrahydrofolate + H+ (R01655, EC 3.5.4.9). Catalysed by methylenetetrahydrofolate dehydrogenase (NADP+) / methenyltetrahydrofolate cyclohydrolase: folD (HWD60_15330).
5,10-Methenyltetrahydrofolate <=> 5,10-Methylenetetrahydrofolate. 5,10-Methylenetetrahydrofolate + NADP+ <=> 5,10-Methenyltetrahydrofolate + NADPH (R01220, EC 1.5.1.5). Catalysed by methylenetetrahydrofolate dehydrogenase (NADP+) / methenyltetrahydrofolate cyclohydrolase: folD.
(2R)-O-Phospho-3-sulfolactate <=> (2R)-3-Sulfolactate. (2R)-O-Phospho-3-sulfolactate + H2O <=> (2R)-3-Sulfolactate + Orthophosphate (R05789, EC 3.1.3.71). Catalysed by 2-phosphosulfolactate phosphatase: HWD60_11775.
(2R)-3-Sulfolactate <=> 3-Sulfopyruvate. (2R)-3-Sulfolactate + NAD+ <=> 3-Sulfopyruvate + NADH + H+ (R07136, EC 1.1.1.37). Catalysed by malate dehydrogenase: mdh.
L-Aspartate <=> 4-Phospho-L-aspartate. ATP + L-Aspartate <=> ADP + 4-Phospho-L-aspartate (R00480, EC 2.7.2.4). Catalysed by aspartate kinase: HWD60_18195.
4-Phospho-L-aspartate <=> L-Aspartate 4-semialdehyde. L-Aspartate 4-semialdehyde + Orthophosphate + NADP+ <=> 4-Phospho-L-aspartate + NADPH + H+ (R02291, EC 1.2.1.11). Catalysed by aspartate-semialdehyde dehydrogenase: HWD60_12880.
3-Oxopropanoate <=> Acetyl-CoA. 3-Oxopropanoate + CoA + NAD+ <=> Acetyl-CoA + CO2 + NADH + H+ (R00705, EC 1.2.1.18, 1.2.1.27). Catalysed by malonate-semialdehyde dehydrogenase (acetylating) / methylmalonate-semialdehyde dehydrogenase: HWD60_16935.
3-Oxopropanoate <=> Acetyl-CoA. 3-Oxopropanoate + CoA + NADP+ <=> Acetyl-CoA + CO2 + NADPH + H+ (R00706, EC 1.2.1.18). Catalysed by malonate-semialdehyde dehydrogenase (acetylating) / methylmalonate-semialdehyde dehydrogenase: HWD60_16935.
D-Fructose 6-phosphate <=> D-Fructose 1,6-bisphosphate. ATP + D-Fructose 6-phosphate <=> ADP + D-Fructose 1,6-bisphosphate (R00756, EC 2.7.1.11). Catalysed by ATP-dependent phosphofructokinase / diphosphate-dependent phosphofructokinase: HWD60_08430, HWD60_13045.
3-(Methylthio)propanoate <=> 3-(Methylthio)propanoyl-CoA. ATP + 3-(Methylthio)propanoate + CoA <=> AMP + Diphosphate + 3-(Methylthio)propanoyl-CoA (R10820, EC 6.2.1.44). Catalysed by 3-(methylthio)propionyl---CoA ligase: HWD60_03780.
(Z)-But-2-ene-1,2,3-tricarboxylate <=> (2S,3R)-3-Hydroxybutane-1,2,3-tricarboxylate. (2S,3R)-3-Hydroxybutane-1,2,3-tricarboxylate <=> (Z)-But-2-ene-1,2,3-tricarboxylate + H2O (R04425, EC 4.2.1.99). Catalysed by aconitate hydratase A / 2-methylisocitrate dehydratase: acnA.
Nitric oxide <=> Nitrous oxide. 2 Nitric oxide + 2 Ferrocytochrome c + 2 H+ <=> Nitrous oxide + 2 Ferricytochrome c + H2O (R00294, EC 1.7.2.5). Catalysed by nitric oxide reductase subunit B: HWD60_00685, HWD60_20295.
Acetate <=> Acetyl-CoA. ATP + Acetate + CoA <=> ADP + Acetyl-CoA + Orthophosphate (R00229, EC 6.2.1.13). Catalysed by acetate---CoA ligase (ADP-forming) subunit beta: HWD60_12475.
Acetaldehyde <=> Acetate. Acetaldehyde + NADP+ + H2O <=> Acetate + NADPH + H+ (R00711, EC 1.2.1.-). Catalysed by aldehyde dehydrogenase: HWD60_01605.
Acetylene <=> Ethylene. Acetylene + Reduced ferredoxin + 2 H+ + ATP + H2O <=> Ethylene + Oxidized ferredoxin + ADP + Orthophosphate (R05496, EC 1.18.6.1). Catalysed by nitrogenase molybdenum-iron protein alpha chain: nifD (HWD60_15155); nitrogenase iron protein NifH: nifH (HWD60_15150); nitrogenase molybdenum-iron protein beta chain: nifK (HWD60_15160).
Glycolate <=> Glyoxylate. Glycolate + NAD+ <=> Glyoxylate + NADH + H+ (R00717, EC 1.1.1.26). Catalysed by glyoxylate reductase: HWD60_19565.
(S)-Malate <=> Glyoxylate. (S)-Malate + CoA <=> Acetyl-CoA + H2O + Glyoxylate (R00472, EC 2.3.3.9). Catalysed by malate synthase: aceB (HWD60_16370).
Pyruvate <=> Phosphoenolpyruvate. ATP + Pyruvate <=> ADP + Phosphoenolpyruvate (R00200, EC 2.7.1.40). Catalysed by pyruvate kinase: HWD60_05455, pyk (HWD60_10575), pyk (HWD60_16060).
Phosphonoacetaldehyde <=> Acetaldehyde. Phosphonoacetaldehyde + H2O <=> Acetaldehyde + Orthophosphate (R00747, EC 3.11.1.1). Catalysed by phosphonoacetaldehyde hydrolase: HWD60_11395.
Pyruvate <=> Acetyl-CoA. Pyruvate + CoA + NAD+ <=> Acetyl-CoA + CO2 + NADH + H+ (R00209, EC 1.2.1.104). Catalysed by pyruvate dehydrogenase E1 component subunit alpha: pdhA (HWD60_08175); dihydrolipoyl dehydrogenase: HWD60_07445, lpdA (HWD60_08190).
Succinate semialdehyde <=> Succinate. Succinate semialdehyde + NAD+ + H2O <=> Succinate + NADH + H+ (R00713, EC 1.2.1.16). Catalysed by succinate-semialdehyde dehydrogenase / glutarate-semialdehyde dehydrogenase: HWD60_06840.
Succinate semialdehyde <=> Succinate. Succinate semialdehyde + NADP+ + H2O <=> Succinate + NADPH + H+ (R00714, EC 1.2.1.16, 1.2.1.79). Catalysed by succinate-semialdehyde dehydrogenase / glutarate-semialdehyde dehydrogenase: HWD60_06840.
(S)-3-Hydroxybutanoyl-CoA <=> Acetoacetyl-CoA. (S)-3-Hydroxybutanoyl-CoA + NADP+ <=> Acetoacetyl-CoA + NADPH + H+ (R01976, EC 1.1.1.157). Catalysed by 3-hydroxybutyryl-CoA dehydrogenase: HWD60_04430, HWD60_07485, HWD60_19030.
